One subsystem of metaCyc (sthiele/pyasp), a genome-scale metabolic model of an organism or community that the file does not name: 4 reactions.
The model file names no subsystems; reactions are grouped by the subsystem or pathway that their identifiers have in BiGG, VMH, KEGG or MetaCyc, so a group may be only a fragment of its pathway.

1. RXN-4206
   (-)-medicarpin-3-O-glucoside-6''-malonate: C25H25O12 + H2O: H2O ⇌ H+: H + malonate: C3H2O4 + (-)-medicarpin-3-O-glucoside: C22H24O9  (CCO-CYTOSOL)

2. RXN-4207
   (-)-medicarpin-3-O-glucoside: C22H24O9 + H2O: H2O ⇌ (-)-medicarpin: C16H14O4 + beta-D-glucose: C6H12O6  (CCO-CYTOSOL)

3. UDP-glucose:isoflavone 7-O-beta-D-glucosyltransferase
   UDP-D-glucose: C15H24N2O17P2 + (-)-medicarpin: C16H14O4 ⇌ H+: H + (-)-medicarpin-3-O-glucoside: C22H24O9 + UDP: C9H11N2O12P2  (CCO-CYTOSOL)

4. malonyl-CoA:pterocarpan-7-O-beta-D-glucoside 6"-O-malonyltransferase
   (-)-medicarpin-3-O-glucoside: C22H24O9 + malonyl-CoA: C24H33N7O19P3S + ATP: C10H13N5O13P3 + H2O: H2O ⇌ 2 H+: H + (-)-medicarpin-3-O-glucoside-6''-malonate: C25H25O12 + coenzyme A: C21H32N7O16P3S + AMP: C10H12N5O7P + diphosphate: HO7P2  (CCO-CYTOSOL)

Subsystem: medicarpin conjugates interconversion